SRR9222072.asm1 (Gibbons-Lab/2021_microbiome_course_data): Vitamin B12 and protoheme metabolism
Organism: an organism or community that the file does not name
3 reactions and 3 genes.
The model file names no subsystems; reactions are grouped by the subsystem or pathway that their identifiers have in BiGG, VMH, KEGG or MetaCyc, so a group may be only a fragment of its pathway.

- Adenosyl cobinamide + GTP ⇌ Adenosyl cobinamide phosphate + GDP + H+ in the cytosol. GDOCBIK, encoded by k79_60_55.
- S-Adenosyl-L-methionine + 7 H+ + Uroporphyrinogen III → S-Adenosyl-L-homocysteine + Precorrin-1 in the cytosol. SAMU3, encoded by k79_50_5 or k79_50_7.
- S-Adenosyl-L-methionine + Precorrin-1 → S-Adenosyl-L-homocysteine + Dihydrosirohydrochlorin + 8 H+ in the cytosol. ALMPC, encoded by k79_50_5.